A KEGG organism pathway
Organism: Mycobacterium tuberculosis UT205 (Prokaryotes > Bacteria > Actinomycetota > Mycobacterium)
The steps and any description are KEGG's general ones. This genome's genes are matched to them by orthology.

Reaction sequence 1
(1) L-Aspartate => Iminoaspartate. L-Aspartate + Oxygen <=> Iminoaspartate + Hydrogen peroxide (R00481, EC 1.4.3.16). Catalysed by L-aspartate oxidase: nadB (UDA_1595).
(2) Iminoaspartate => Quinolinate. Quinolinate + 2 H2O + Orthophosphate <=> Iminoaspartate + Glycerone phosphate (R04292, EC 2.5.1.72). Catalysed by quinolinate synthase: nadA (UDA_1594).
(3) Quinolinate => Nicotinate D-ribonucleotide. Nicotinate D-ribonucleotide + Diphosphate + CO2 <=> Quinolinate + 5-Phospho-alpha-D-ribose 1-diphosphate (R03348, EC 2.4.2.19). Catalysed by nicotinate-nucleotide pyrophosphorylase (carboxylating): nadC (UDA_1596).
(4) Nicotinate D-ribonucleotide <=> Deamino-NAD+. ATP + Nicotinate D-ribonucleotide <=> Diphosphate + Deamino-NAD+ (R03005, EC 2.7.7.1, 2.7.7.18). Catalysed by nicotinate-nucleotide adenylyltransferase: nadD (UDA_2421c); HTH-type transcriptional regulator, transcriptional repressor of NAD biosynthesis genes: nadR (UDA_0212c).
(5) Deamino-NAD+ => NAD+. ATP + Deamino-NAD+ + L-Glutamine + H2O <=> AMP + Diphosphate + NAD+ + L-Glutamate (R00257, EC 6.3.5.1). Catalysed by NAD+ synthase (glutamine-hydrolysing): nadE (UDA_2438c).

Further reactions
* Succinate semialdehyde => Succinate. Succinate semialdehyde + NAD+ + H2O <=> Succinate + NADH + H+ (R00713, EC 1.2.1.16). Catalysed by succinate-semialdehyde dehydrogenase / glutarate-semialdehyde dehydrogenase: gabD1 (UDA_0234c), gabD2 (UDA_1731).
* Succinate semialdehyde => Succinate. Succinate semialdehyde + NADP+ + H2O <=> Succinate + NADPH + H+ (R00714, EC 1.2.1.16, 1.2.1.79). Catalysed by succinate-semialdehyde dehydrogenase / glutarate-semialdehyde dehydrogenase: gabD1, gabD2.
* Nicotinate D-ribonucleotide <=> Nicotinate. Nicotinate D-ribonucleotide + Diphosphate + ADP + Orthophosphate <=> Nicotinate + 5-Phospho-alpha-D-ribose 1-diphosphate + ATP + H2O + H+ (R01724, EC 6.3.4.21). Catalysed by nicotinate phosphoribosyltransferase: UDA_0573c.
* Nicotinate D-ribonucleoside <=> Nicotinate. Nicotinate D-ribonucleoside + Orthophosphate <=> Nicotinate + alpha-D-Ribose 1-phosphate + H+ (R02295, EC 2.4.2.1). Catalysed by purine-nucleoside phosphorylase: deoD (UDA_3307).
* Deamino-NAD+ => Nicotinate D-ribonucleotide. Deamino-NAD+ + H2O <=> AMP + Nicotinate D-ribonucleotide (R03004, EC 3.6.1.22, 3.6.1.9). Catalysed by NAD+ diphosphatase: nudC (UDA_3199c); nucleoside triphosphate diphosphatase: UDA_1021.
* Nicotinamide => Nicotinate. Nicotinamide + H2O <=> Nicotinate + Ammonia (R01268, EC 3.5.1.19). Catalysed by nicotinamidase/pyrazinamidase: pncA (UDA_2043c).
* NAD+ => Nicotinamide D-ribonucleotide. NAD+ + H2O <=> AMP + Nicotinamide D-ribonucleotide (R00103, EC 3.6.1.22, 3.6.1.9). Catalysed by NAD+ diphosphatase: nudC; nucleoside triphosphate diphosphatase: UDA_1021.
* Nicotinamide D-ribonucleotide <=> NAD+. ATP + Nicotinamide D-ribonucleotide <=> Diphosphate + NAD+ (R00137, EC 2.7.7.1, 2.7.7.18). Catalysed by nicotinate-nucleotide adenylyltransferase: nadD; HTH-type transcriptional regulator, transcriptional repressor of NAD biosynthesis genes: nadR.
* NAD+ => NADP+. ATP + NAD+ <=> ADP + NADP+ (R00104, EC 2.7.1.23). Catalysed by NAD+ kinase: ppnK (UDA_1695).
* NAD+ <=> NADP+. NADPH + NAD+ <=> NADP+ + NADH (R00112, EC 1.6.1.1). Catalysed by NAD(P) transhydrogenase: sthA (UDA_2713).
* NAD+ <=> NADP+. NADPH + NAD+ + H+ <=> NADP+ + NADH + H+ (R13176, EC 7.1.1.1). Catalysed by proton-translocating NAD(P)+ transhydrogenase subunit alpha: pntAa (UDA_0155), pntAb (UDA_0156); proton-translocating NAD(P)+ transhydrogenase subunit beta: pntB (UDA_0157).
* Nicotinamide-beta-riboside <=> Nicotinamide. Nicotinamide-beta-riboside + Orthophosphate <=> Nicotinamide + alpha-D-Ribose 1-phosphate (R02294, EC 2.4.2.1). Catalysed by purine-nucleoside phosphorylase: deoD.
* Nicotinamide-beta-riboside => Nicotinamide D-ribonucleotide. ATP + Nicotinamide-beta-riboside <=> ADP + Nicotinamide D-ribonucleotide (R02324, EC 2.7.1.22). Catalysed by HTH-type transcriptional regulator, transcriptional repressor of NAD biosynthesis genes: nadR.

The pathway described above: Nicotinate and nicotinamide metabolism - Mycobacterium tuberculosis UT205
KEGG pathway mtd00760
Class: Metabolism > Metabolism of cofactors and vitamins

Modules complete in this genome
* NAD biosynthesis, aspartate => quinolinate => NAD (M00115)
